# Biosynthesis of secondary metabolites - Spiribacter curvatus (part 1 of 2)
KEGG pathway spiu01110
Organism: Spiribacter curvatus (Prokaryotes > Bacteria > other Gammaproteobacteria > Spiribacter)
The steps and any description are KEGG's general ones. This genome's genes are matched to them by orthology.
Class: Pathway map

Valine/isoleucine biosynthesis, pyruvate => valine / 2-oxobutanoate => isoleucine (module M00019, complete in this genome):
Step 1: Pyruvate <=> (S)-2-Acetolactate. (S)-2-Acetolactate + CO2 <=> 2 Pyruvate (R00226, EC 2.2.1.6). Catalysed by acetolactate synthase I/II/III large subunit: SPICUR_07100; acetolactate synthase I/III small subunit: SPICUR_02655.
Step 2: (S)-2-Acetolactate <=> 3-Hydroxy-3-methyl-2-oxobutanoic acid (R05071, EC 1.1.1.86). Catalysed by ketol-acid reductoisomerase: SPICUR_02660.
Step 3: 3-Hydroxy-3-methyl-2-oxobutanoic acid <=> (R)-2,3-Dihydroxy-3-methylbutanoate. (R)-2,3-Dihydroxy-3-methylbutanoate + NADP+ <=> 3-Hydroxy-3-methyl-2-oxobutanoic acid + NADPH + H+ (R04440, EC 1.1.1.86). Catalysed by ketol-acid reductoisomerase: SPICUR_02660.
- Alternative to steps 2-3: (S)-2-Acetolactate => (R)-2,3-Dihydroxy-3-methylbutanoate. (R)-2,3-Dihydroxy-3-methylbutanoate + NADP+ <=> (S)-2-Acetolactate + NADPH + H+ (R04439, EC 1.1.1.86). Catalysed by ketol-acid reductoisomerase: SPICUR_02660.
Step 4: (R)-2,3-Dihydroxy-3-methylbutanoate <=> 3-Methyl-2-oxobutanoic acid. (R)-2,3-Dihydroxy-3-methylbutanoate <=> 3-Methyl-2-oxobutanoic acid + H2O (R04441, EC 4.2.1.9). Catalysed by dihydroxy-acid dehydratase: SPICUR_01660.
Step 5: 3-Methyl-2-oxobutanoic acid <=> L-Valine. L-Valine + 2-Oxoglutarate <=> 3-Methyl-2-oxobutanoic acid + L-Glutamate (R01214, EC 2.6.1.42). Catalysed by branched-chain amino acid aminotransferase: SPICUR_00565.
Step 6: New starting compound: 2-Oxobutanoate <=> (S)-2-Aceto-2-hydroxybutanoate. Pyruvate + 2-Oxobutanoate <=> (S)-2-Aceto-2-hydroxybutanoate + CO2 (R08648, EC 2.2.1.6). Catalysed by acetolactate synthase I/II/III large subunit: SPICUR_07100; acetolactate synthase I/III small subunit: SPICUR_02655.
Step 7: (S)-2-Aceto-2-hydroxybutanoate <=> (R)-3-Hydroxy-3-methyl-2-oxopentanoate (R05069, EC 1.1.1.86). Catalysed by ketol-acid reductoisomerase: SPICUR_02660.
Step 8: (R)-3-Hydroxy-3-methyl-2-oxopentanoate <=> (R)-2,3-Dihydroxy-3-methylpentanoate. (R)-2,3-Dihydroxy-3-methylpentanoate + NADP+ <=> (R)-3-Hydroxy-3-methyl-2-oxopentanoate + NADPH + H+ (R05068, EC 1.1.1.86). Catalysed by ketol-acid reductoisomerase: SPICUR_02660.
Step 9: (R)-2,3-Dihydroxy-3-methylpentanoate <=> (S)-3-Methyl-2-oxopentanoic acid. (R)-2,3-Dihydroxy-3-methylpentanoate <=> (S)-3-Methyl-2-oxopentanoic acid + H2O (R05070, EC 4.2.1.9). Catalysed by dihydroxy-acid dehydratase: SPICUR_01660.
Step 10: (S)-3-Methyl-2-oxopentanoic acid <=> L-Isoleucine. L-Isoleucine + 2-Oxoglutarate <=> (S)-3-Methyl-2-oxopentanoic acid + L-Glutamate (R02199, EC 2.6.1.42). Catalysed by branched-chain amino acid aminotransferase: SPICUR_00565.

Heme biosynthesis, plants and bacteria, glutamate => heme (module M00121, complete in this genome):
Step 1: L-Glutamate <=> L-Glutamyl-tRNA(Glu). tRNA(Glu) + L-Glutamate + ATP <=> L-Glutamyl-tRNA(Glu) + Diphosphate + AMP (R05578, EC 6.1.1.17). Catalysed by glutamyl-tRNA synthetase: SPICUR_06395.
Step 2: L-Glutamyl-tRNA(Glu) <=> (S)-4-Amino-5-oxopentanoate. L-Glutamyl-tRNA(Glu) + NADPH + H+ <=> (S)-4-Amino-5-oxopentanoate + tRNA(Glu) + NADP+ (R04109, EC 1.2.1.70). Catalysed by glutamyl-tRNA reductase: SPICUR_07885.
Step 3: (S)-4-Amino-5-oxopentanoate <=> 5-Aminolevulinate. 5-Aminolevulinate <=> (S)-4-Amino-5-oxopentanoate (R02272, EC 5.4.3.8). Catalysed by glutamate-1-semialdehyde 2,1-aminomutase: SPICUR_08770.
Step 4: 5-Aminolevulinate <=> Porphobilinogen. 2 5-Aminolevulinate <=> Porphobilinogen + 2 H2O (R00036, EC 4.2.1.24). Catalysed by porphobilinogen synthase: SPICUR_01425.
Step 5: Porphobilinogen <=> Hydroxymethylbilane. 4 Porphobilinogen + H2O <=> Hydroxymethylbilane + 4 Ammonia (R00084, EC 2.5.1.61). Catalysed by hydroxymethylbilane synthase: SPICUR_00160.
Step 6: Hydroxymethylbilane <=> Uroporphyrinogen III. Hydroxymethylbilane <=> Uroporphyrinogen III + H2O (R03165, EC 4.2.1.75). Catalysed by uroporphyrinogen-III synthase: SPICUR_00165, SPICUR_05355.
Step 7: Uroporphyrinogen III <=> Coproporphyrinogen III. Uroporphyrinogen III <=> Coproporphyrinogen III + 4 CO2 (R03197, EC 4.1.1.37). Catalysed by uroporphyrinogen decarboxylase: SPICUR_01435.
Step 8: Coproporphyrinogen III <=> Protoporphyrinogen IX. Coproporphyrinogen III + Oxygen <=> Protoporphyrinogen IX + 2 CO2 + 2 H2O (R03220, EC 1.3.3.3). Catalysed by coproporphyrinogen III oxidase: SPICUR_00225. Alternatively: Coproporphyrinogen III + 2 S-Adenosyl-L-methionine <=> Protoporphyrinogen IX + 2 CO2 + 2 L-Methionine + 2 5'-Deoxyadenosine (R06895, EC 1.3.98.3). Catalysed by oxygen-independent coproporphyrinogen III oxidase: SPICUR_08700.
Step 9: Protoporphyrinogen IX => Protoporphyrin. Protoporphyrinogen IX + 3 Acceptor <=> Protoporphyrin + 3 Reduced acceptor (R12605, EC 1.3.99.-). Catalysed by protoporphyrinogen IX oxidase: SPICUR_08670.
Step 10: Protoporphyrin <=> Heme. Protoporphyrin + Fe2+ <=> Heme + 2 H+ (R00310, EC 4.98.1.1). Catalysed by protoporphyrin/coproporphyrin ferrochelatase: SPICUR_00730.

Riboflavin biosynthesis, plants and bacteria, GTP => riboflavin/FMN/FAD (module M00125, complete in this genome):
Step 1: GTP <=> 2,5-Diamino-6-(5-phospho-D-ribosylamino)pyrimidin-4(3H)-one. GTP + 4 H2O <=> Formate + 2,5-Diamino-6-(5-phospho-D-ribosylamino)pyrimidin-4(3H)-one + 2 Orthophosphate (R00425, EC 3.5.4.25). Catalysed by GTP cyclohydrolase II: SPICUR_06810, SPICUR_08965; 3,4-dihydroxy 2-butanone 4-phosphate synthase / GTP cyclohydrolase II: SPICUR_02445.
Step 2: 2,5-Diamino-6-(5-phospho-D-ribosylamino)pyrimidin-4(3H)-one <=> 5-Amino-6-(5'-phosphoribosylamino)uracil. 2,5-Diamino-6-(5-phospho-D-ribosylamino)pyrimidin-4(3H)-one + H2O <=> 5-Amino-6-(5'-phosphoribosylamino)uracil + Ammonia (R03459, EC 3.5.4.26). Catalysed by diaminohydroxyphosphoribosylaminopyrimidine deaminase / 5-amino-6-(5-phosphoribosylamino)uracil reductase: SPICUR_02435, SPICUR_06805.
Step 3: 5-Amino-6-(5'-phosphoribosylamino)uracil <=> 5-Amino-6-(5'-phospho-D-ribitylamino)uracil. 5-Amino-6-(5'-phospho-D-ribitylamino)uracil + NADP+ <=> 5-Amino-6-(5'-phosphoribosylamino)uracil + NADPH + H+ (R03458, EC 1.1.1.193). Catalysed by diaminohydroxyphosphoribosylaminopyrimidine deaminase / 5-amino-6-(5-phosphoribosylamino)uracil reductase: SPICUR_02435, SPICUR_06805.
Step 4: 5-Amino-6-(5'-phospho-D-ribitylamino)uracil <=> 5-Amino-6-(1-D-ribitylamino)uracil. 5-Amino-6-(5'-phospho-D-ribitylamino)uracil + H2O <=> 5-Amino-6-(1-D-ribitylamino)uracil + Orthophosphate (R07280, EC 3.1.3.104). Catalysed by FMN hydrolase / 5-amino-6-(5-phospho-D-ribitylamino)uracil phosphatase: SPICUR_07050.
Step 5: New starting compound: D-Ribulose 5-phosphate <=> L-3,4-Dihydroxybutan-2-one 4-phosphate. D-Ribulose 5-phosphate <=> L-3,4-Dihydroxybutan-2-one 4-phosphate + Formate (R07281, EC 4.1.99.12). Catalysed by 3,4-dihydroxy 2-butanone 4-phosphate synthase / GTP cyclohydrolase II: SPICUR_02445.
Step 6: 5-Amino-6-(1-D-ribitylamino)uracil + L-3,4-Dihydroxybutan-2-one 4-phosphate <=> 6,7-Dimethyl-8-(D-ribityl)lumazine. 5-Amino-6-(1-D-ribitylamino)uracil + L-3,4-Dihydroxybutan-2-one 4-phosphate <=> 6,7-Dimethyl-8-(D-ribityl)lumazine + 2 H2O + Orthophosphate (R04457, EC 2.5.1.78). Catalysed by 6,7-dimethyl-8-ribityllumazine synthase: SPICUR_02450.
Step 7: 6,7-Dimethyl-8-(D-ribityl)lumazine <=> Riboflavin. 2 6,7-Dimethyl-8-(D-ribityl)lumazine <=> Riboflavin + 5-Amino-6-(1-D-ribitylamino)uracil (R00066, EC 2.5.1.9). Catalysed by riboflavin synthase: SPICUR_02440.
Step 8: Riboflavin <=> FMN. ATP + Riboflavin <=> ADP + FMN (R00549, EC 2.7.1.26). Catalysed by riboflavin kinase / FMN adenylyltransferase: SPICUR_07515.
Step 9: FMN <=> FAD. ATP + FMN <=> Diphosphate + FAD (R00161, EC 2.7.7.2). Catalysed by riboflavin kinase / FMN adenylyltransferase: SPICUR_07515.

Histidine biosynthesis, PRPP => histidine (module M00026, complete in this genome):
Step 1: 5-Phospho-alpha-D-ribose 1-diphosphate <=> 1-(5-Phospho-D-ribosyl)-ATP. 1-(5-Phospho-D-ribosyl)-ATP + Diphosphate <=> ATP + 5-Phospho-alpha-D-ribose 1-diphosphate (R01071, EC 2.4.2.17). Catalysed by ATP phosphoribosyltransferase: SPICUR_07740; ATP phosphoribosyltransferase regulatory subunit: SPICUR_02815.
Step 2: 1-(5-Phospho-D-ribosyl)-ATP <=> Phosphoribosyl-AMP. 1-(5-Phospho-D-ribosyl)-ATP + H2O <=> Phosphoribosyl-AMP + Diphosphate (R04035, EC 3.6.1.31). Catalysed by phosphoribosyl-ATP pyrophosphohydrolase: SPICUR_00340.
Step 3: Phosphoribosyl-AMP <=> 5-(5-Phospho-D-ribosylaminoformimino)-1-(5-phosphoribosyl)-imidazole-4-carboxamide. Phosphoribosyl-AMP + H2O <=> 5-(5-Phospho-D-ribosylaminoformimino)-1-(5-phosphoribosyl)-imidazole-4-carboxamide (R04037, EC 3.5.4.19). Catalysed by phosphoribosyl-AMP cyclohydrolase: SPICUR_00335.
Step 4: 5-(5-Phospho-D-ribosylaminoformimino)-1-(5-phosphoribosyl)-imidazole-4-carboxamide <=> N-(5'-Phospho-D-1'-ribulosylformimino)-5-amino-1-(5''-phospho-D-ribosyl)-4-imidazolecarboxamide (R04640, EC 5.3.1.16). Catalysed by phosphoribosylformimino-5-aminoimidazole carboxamide ribotide isomerase: SPICUR_00325.
Step 5: N-(5'-Phospho-D-1'-ribulosylformimino)-5-amino-1-(5''-phospho-D-ribosyl)-4-imidazolecarboxamide <=> D-erythro-1-(Imidazol-4-yl)glycerol 3-phosphate. N-(5'-Phospho-D-1'-ribulosylformimino)-5-amino-1-(5''-phospho-D-ribosyl)-4-imidazolecarboxamide + L-Glutamine <=> D-erythro-1-(Imidazol-4-yl)glycerol 3-phosphate + 1-(5'-Phosphoribosyl)-5-amino-4-imidazolecarboxamide + L-Glutamate (R04558, EC 4.3.2.10). Catalysed by imidazole glycerol-phosphate synthase subunit HisF: SPICUR_00330; imidazole glycerol-phosphate synthase subunit HisH: SPICUR_00320.
Step 6: D-erythro-1-(Imidazol-4-yl)glycerol 3-phosphate <=> 3-(Imidazol-4-yl)-2-oxopropyl phosphate. D-erythro-1-(Imidazol-4-yl)glycerol 3-phosphate <=> 3-(Imidazol-4-yl)-2-oxopropyl phosphate + H2O (R03457, EC 4.2.1.19). Catalysed by imidazoleglycerol-phosphate dehydratase: SPICUR_00315.
Step 7: 3-(Imidazol-4-yl)-2-oxopropyl phosphate <=> L-Histidinol phosphate. L-Histidinol phosphate + 2-Oxoglutarate <=> 3-(Imidazol-4-yl)-2-oxopropyl phosphate + L-Glutamate (R03243, EC 2.6.1.9). Catalysed by histidinol-phosphate aminotransferase: SPICUR_06505.
Step 8: L-Histidinol phosphate <=> L-Histidinol. Reaction R03013. No gene is listed for this step.
Step 9: L-Histidinol <=> L-Histidinal. L-Histidinol + NAD+ <=> L-Histidinal + NADH + H+ (R03012, EC 1.1.1.23). Catalysed by histidinol dehydrogenase: SPICUR_07735.
Step 10: L-Histidinal <=> L-Histidine. L-Histidinal + H2O + NAD+ <=> L-Histidine + NADH + H+ (R01163, EC 1.1.1.23). Catalysed by histidinol dehydrogenase: SPICUR_07735.

Siroheme biosynthesis, glutamyl-tRNA => siroheme (module M00846, complete in this genome):
Step 1: L-Glutamyl-tRNA(Glu) <=> (S)-4-Amino-5-oxopentanoate. Reaction R04109 (SPICUR_07885), as in step 2 of module M00121.
Step 2: (S)-4-Amino-5-oxopentanoate <=> 5-Aminolevulinate. Reaction R02272 (SPICUR_08770), as in step 3 of module M00121.
Step 3: 5-Aminolevulinate <=> Porphobilinogen. Reaction R00036 (SPICUR_01425), as in step 4 of module M00121.
Step 4: Porphobilinogen <=> Hydroxymethylbilane. Reaction R00084 (SPICUR_00160), as in step 5 of module M00121.
Step 5: Hydroxymethylbilane <=> Uroporphyrinogen III. Reaction R03165 (SPICUR_00165, SPICUR_05355), as in step 6 of module M00121.
Step 6: Uroporphyrinogen III <=> Precorrin 2. 2 S-Adenosyl-L-methionine + Uroporphyrinogen III <=> 2 S-Adenosyl-L-homocysteine + Precorrin 2 (R03194, EC 2.1.1.107). Catalysed by uroporphyrin-III C-methyltransferase / precorrin-2 dehydrogenase / sirohydrochlorin ferrochelatase: SPICUR_05350; uroporphyrin-III C-methyltransferase: SPICUR_00170.
Step 7: Precorrin 2 <=> Sirohydrochlorin. Precorrin 2 + NAD+ <=> Sirohydrochlorin + NADH + H+ (R03947, EC 1.3.1.76). Catalysed by uroporphyrin-III C-methyltransferase / precorrin-2 dehydrogenase / sirohydrochlorin ferrochelatase: SPICUR_05350.
Step 8: Sirohydrochlorin <=> Siroheme. Siroheme + 2 H+ <=> Fe2+ + Sirohydrochlorin (R02864, EC 4.99.1.4). Catalysed by uroporphyrin-III C-methyltransferase / precorrin-2 dehydrogenase / sirohydrochlorin ferrochelatase: SPICUR_05350.

Shikimate pathway, phosphoenolpyruvate + erythrose-4P => chorismate (module M00022, complete in this genome):
Step 1: Phosphoenolpyruvate + D-Erythrose 4-phosphate <=> 2-Dehydro-3-deoxy-D-arabino-heptonate 7-phosphate. Phosphoenolpyruvate + D-Erythrose 4-phosphate + H2O <=> 2-Dehydro-3-deoxy-D-arabino-heptonate 7-phosphate + Orthophosphate (R01826, EC 2.5.1.54). Catalysed by 3-deoxy-7-phosphoheptulonate synthase: SPICUR_07900.
Step 2: 2-Dehydro-3-deoxy-D-arabino-heptonate 7-phosphate <=> 3-Dehydroquinate. 2-Dehydro-3-deoxy-D-arabino-heptonate 7-phosphate <=> 3-Dehydroquinate + Orthophosphate (R03083, EC 4.2.3.4). Catalysed by 3-dehydroquinate synthase: SPICUR_01455.
Step 3: 3-Dehydroquinate <=> 3-Dehydroshikimate. 3-Dehydroquinate <=> 3-Dehydroshikimate + H2O (R03084, EC 4.2.1.10). Catalysed by 3-dehydroquinate dehydratase II: SPICUR_00535.
Step 4: 3-Dehydroshikimate <=> Shikimate. Shikimate + NADP+ <=> 3-Dehydroshikimate + NADPH + H+ (R02413, EC 1.1.1.25). Catalysed by shikimate dehydrogenase: SPICUR_01420.
Step 5: Shikimate <=> Shikimate 3-phosphate. ATP + Shikimate <=> ADP + Shikimate 3-phosphate (R02412, EC 2.7.1.71). Catalysed by shikimate kinase: SPICUR_01460, SPICUR_02580.
Step 6: Shikimate 3-phosphate <=> 5-O-(1-Carboxyvinyl)-3-phosphoshikimate. Phosphoenolpyruvate + Shikimate 3-phosphate <=> Orthophosphate + 5-O-(1-Carboxyvinyl)-3-phosphoshikimate (R03460, EC 2.5.1.19). Catalysed by 3-phosphoshikimate 1-carboxyvinyltransferase: SPICUR_03500.
Step 7: 5-O-(1-Carboxyvinyl)-3-phosphoshikimate <=> Chorismate. 5-O-(1-Carboxyvinyl)-3-phosphoshikimate <=> Chorismate + Orthophosphate (R01714, EC 4.2.3.5). Catalysed by chorismate synthase: SPICUR_07265.

Tryptophan biosynthesis, chorismate => tryptophan (module M00023, complete in this genome):
Step 1: Chorismate <=> Anthranilate. Chorismate + Ammonia <=> Anthranilate + Pyruvate + H2O (R00985, EC 4.1.3.27). Catalysed by anthranilate synthase component I: SPICUR_01840; anthranilate synthase component II: SPICUR_01845. Alternatively: Chorismate + L-Glutamine <=> Anthranilate + Pyruvate + L-Glutamate (R00986, EC 4.1.3.27). Catalysed by anthranilate synthase component I: SPICUR_01840; anthranilate synthase component II: SPICUR_01845.
Step 2: Anthranilate <=> N-(5-Phospho-D-ribosyl)anthranilate. N-(5-Phospho-D-ribosyl)anthranilate + Diphosphate <=> Anthranilate + 5-Phospho-alpha-D-ribose 1-diphosphate (R01073, EC 2.4.2.18). Catalysed by anthranilate phosphoribosyltransferase: SPICUR_01850.
Step 3: N-(5-Phospho-D-ribosyl)anthranilate <=> 1-(2-Carboxyphenylamino)-1-deoxy-D-ribulose 5-phosphate (R03509, EC 5.3.1.24). Catalysed by phosphoribosylanthranilate isomerase: SPICUR_07225.
Step 4: 1-(2-Carboxyphenylamino)-1-deoxy-D-ribulose 5-phosphate <=> Indoleglycerol phosphate. 1-(2-Carboxyphenylamino)-1-deoxy-D-ribulose 5-phosphate <=> Indoleglycerol phosphate + CO2 + H2O (R03508, EC 4.1.1.48). Catalysed by indole-3-glycerol phosphate synthase: SPICUR_01855.
Step 5: Indoleglycerol phosphate <=> L-Tryptophan. L-Serine + Indoleglycerol phosphate <=> L-Tryptophan + D-Glyceraldehyde 3-phosphate + H2O (R02722, EC 4.2.1.20). Catalysed by tryptophan synthase alpha chain: SPICUR_07215; tryptophan synthase beta chain: SPICUR_07220; tryptophan synthase beta chain: SPICUR_06375.

Glyoxylate cycle (module M00012, complete in this genome):
Step 1: Acetyl-CoA + Oxaloacetate <=> Citrate. Citrate + CoA <=> Acetyl-CoA + H2O + Oxaloacetate (R00351, EC 2.3.3.1, 2.3.3.5). Catalysed by citrate synthase: gltA (SPICUR_01495); 2-methylcitrate synthase: SPICUR_04455.
Step 2: Citrate <=> cis-Aconitate. Citrate <=> cis-Aconitate + H2O (R01325, EC 4.2.1.3). Catalysed by aconitate hydratase: SPICUR_06590.
Step 3: cis-Aconitate <=> Isocitrate. Isocitrate <=> cis-Aconitate + H2O (R01900, EC 4.2.1.3). Catalysed by aconitate hydratase: SPICUR_06590.
Step 4: Isocitrate <=> Glyoxylate. Isocitrate <=> Succinate + Glyoxylate (R00479, EC 4.1.3.1). Catalysed by isocitrate/methylisocitrate lyase: SPICUR_00430.
Step 5: Acetyl-CoA + Glyoxylate <=> (S)-Malate. (S)-Malate + CoA <=> Acetyl-CoA + H2O + Glyoxylate (R00472, EC 2.3.3.9). Catalysed by malate synthase: SPICUR_06630.
Step 6: (S)-Malate <=> Oxaloacetate. (S)-Malate + NAD+ <=> Oxaloacetate + NADH + H+ (R00342, EC 1.1.1.37). Catalysed by malate dehydrogenase: SPICUR_08155.

Threonine biosynthesis, aspartate => homoserine => threonine (module M00018, complete in this genome):
Step 1: L-Aspartate <=> 4-Phospho-L-aspartate. ATP + L-Aspartate <=> ADP + 4-Phospho-L-aspartate (R00480, EC 2.7.2.4). Catalysed by aspartate kinase: SPICUR_04055.
Step 2: 4-Phospho-L-aspartate <=> L-Aspartate 4-semialdehyde. L-Aspartate 4-semialdehyde + Orthophosphate + NADP+ <=> 4-Phospho-L-aspartate + NADPH + H+ (R02291, EC 1.2.1.11). Catalysed by aspartate-semialdehyde dehydrogenase: SPICUR_07240.
Step 3: L-Aspartate 4-semialdehyde <=> L-Homoserine. L-Homoserine + NAD+ <=> L-Aspartate 4-semialdehyde + NADH + H+ (R01773, EC 1.1.1.3). Catalysed by homoserine dehydrogenase: SPICUR_04850. Alternatively: L-Homoserine + NADP+ <=> L-Aspartate 4-semialdehyde + NADPH + H+ (R01775, EC 1.1.1.3). Catalysed by homoserine dehydrogenase: SPICUR_04850.
Step 4: L-Homoserine <=> O-Phospho-L-homoserine. ATP + L-Homoserine <=> ADP + O-Phospho-L-homoserine (R01771, EC 2.7.1.39). Catalysed by phosphoserine / homoserine phosphotransferase: SPICUR_06300.
Step 5: O-Phospho-L-homoserine <=> L-Threonine. O-Phospho-L-homoserine + H2O <=> L-Threonine + Orthophosphate (R01466, EC 4.2.3.1). Catalysed by threonine synthase: SPICUR_04845.

Lycopene biosynthesis, geranylgeranyl-PP => lycopene (module M00097, complete in this genome):
Step 1: Geranylgeranyl diphosphate <=> Prephytoene diphosphate. 2 Geranylgeranyl diphosphate <=> Diphosphate + Prephytoene diphosphate (R02065, EC 2.5.1.32). Catalysed by 15-cis-phytoene synthase: SPICUR_03455, SPICUR_05685.
Step 2: Prephytoene diphosphate <=> 15-cis-Phytoene. Prephytoene diphosphate <=> Diphosphate + 15-cis-Phytoene (R04218, EC 2.5.1.32). Catalysed by 15-cis-phytoene synthase: SPICUR_03455, SPICUR_05685.
Step 3: 15-cis-Phytoene <=> 15,9'-dicis-Phytofluene. Reaction R09653. No gene is listed for this step.
Step 4: 15,9'-dicis-Phytofluene <=> 9,15,9'-tricis-zeta-Carotene. Reaction R09654. No gene is listed for this step.
Step 5: 9,15,9'-tricis-zeta-Carotene <=> 9,9'-dicis-zeta-Carotene. Reaction R09655. No gene is listed for this step.
Step 6: 9,9'-dicis-zeta-Carotene <=> 7,9,9'-tricis-Neurosporene. Reaction R09656. No gene is listed for this step.
Step 7: 7,9,9'-tricis-Neurosporene <=> 7,9,7',9'-tetracis-Lycopene. Reaction R09658. No gene is listed for this step.
Step 8: 7,9,7',9'-tetracis-Lycopene <=> Lycopene. Reaction R07512. No gene is listed for this step.
Step 9: From the product of step 2: 15-cis-Phytoene <=> all-trans-Phytofluene. 15-cis-Phytoene + Acceptor <=> all-trans-Phytofluene + Reduced acceptor (R09692, EC 1.3.99.28, 1.3.99.29, 1.3.99.31). Catalysed by phytoene desaturase: SPICUR_05680.
Step 10: all-trans-Phytofluene <=> all-trans-zeta-Carotene. all-trans-Phytofluene + Acceptor <=> all-trans-zeta-Carotene + Reduced acceptor (R04787, EC 1.3.99.28, 1.3.99.29, 1.3.99.31). Catalysed by phytoene desaturase: SPICUR_05680.
Step 11: all-trans-zeta-Carotene <=> all-trans-Neurosporene. all-trans-zeta-Carotene + Reduced acceptor + Oxygen <=> all-trans-Neurosporene + 2 H2O + Acceptor (R04798, EC 1.3.99.26, 1.3.99.28, 1.3.99.31). Catalysed by phytoene desaturase: SPICUR_05680.
Step 12: all-trans-Neurosporene <=> Lycopene. all-trans-Neurosporene + Reduced acceptor + Oxygen <=> Lycopene + Acceptor + 2 H2O (R04800, EC 1.3.99.26, 1.3.99.31). Catalysed by phytoene desaturase: SPICUR_05680.

Leucine biosynthesis, 2-oxoisovalerate => 2-oxoisocaproate (module M00432, complete in this genome):
Step 1: 3-Methyl-2-oxobutanoic acid + Acetyl-CoA <=> alpha-Isopropylmalate. alpha-Isopropylmalate + CoA <=> Acetyl-CoA + 3-Methyl-2-oxobutanoic acid + H2O (R01213, EC 2.3.3.13). Catalysed by 2-isopropylmalate synthase: SPICUR_02670.
Step 2: alpha-Isopropylmalate <=> (2R,3S)-3-Isopropylmalate. alpha-Isopropylmalate <=> 2-Isopropylmaleate + H2O (R03968, EC 4.2.1.33). Catalysed by 3-isopropylmalate/(R)-2-methylmalate dehydratase large subunit: SPICUR_07255; 3-isopropylmalate/(R)-2-methylmalate dehydratase small subunit: SPICUR_07250. Then: (2R,3S)-3-Isopropylmalate <=> 2-Isopropylmaleate + H2O (R04001, EC 4.2.1.33). Catalysed by 3-isopropylmalate/(R)-2-methylmalate dehydratase large subunit: SPICUR_07255; 3-isopropylmalate/(R)-2-methylmalate dehydratase small subunit: SPICUR_07250.
Step 3: (2R,3S)-3-Isopropylmalate => 4-Methyl-2-oxopentanoate. (2R,3S)-3-Isopropylmalate + NAD+ <=> (2S)-2-Isopropyl-3-oxosuccinate + NADH + H+ (R04426, EC 1.1.1.85). Catalysed by 3-isopropylmalate dehydrogenase: SPICUR_07245. Then: 4-Methyl-2-oxopentanoate + CO2 <=> (2S)-2-Isopropyl-3-oxosuccinate (R01652). Non-enzymatic.

C5 isoprenoid biosynthesis, non-mevalonate pathway (module M00096, partly present):
Step 1: D-Glyceraldehyde 3-phosphate + Pyruvate <=> 1-Deoxy-D-xylulose 5-phosphate. Pyruvate + D-Glyceraldehyde 3-phosphate <=> 1-Deoxy-D-xylulose 5-phosphate + CO2 (R05636, EC 2.2.1.7). Catalysed by 1-deoxy-D-xylulose-5-phosphate synthase: SPICUR_04480.
Step 2: 1-Deoxy-D-xylulose 5-phosphate <=> 2-C-Methyl-D-erythritol 4-phosphate. 2-C-Methyl-D-erythritol 4-phosphate + NADP+ <=> 1-Deoxy-D-xylulose 5-phosphate + NADPH + H+ (R05688, EC 1.1.1.267). Catalysed by 1-deoxy-D-xylulose-5-phosphate reductoisomerase: SPICUR_04980.
Step 3: 2-C-Methyl-D-erythritol 4-phosphate <=> 4-(Cytidine 5'-diphospho)-2-C-methyl-D-erythritol. 2-C-Methyl-D-erythritol 4-phosphate + CTP <=> 4-(Cytidine 5'-diphospho)-2-C-methyl-D-erythritol + Diphosphate (R05633, EC 2.7.7.60). Catalysed by 2-C-methyl-D-erythritol 4-phosphate cytidylyltransferase: SPICUR_04900.
Step 4: 4-(Cytidine 5'-diphospho)-2-C-methyl-D-erythritol <=> 2-Phospho-4-(cytidine 5'-diphospho)-2-C-methyl-D-erythritol. 4-(Cytidine 5'-diphospho)-2-C-methyl-D-erythritol + ATP <=> 2-Phospho-4-(cytidine 5'-diphospho)-2-C-methyl-D-erythritol + ADP (R05634, EC 2.7.1.148). Catalysed by 4-diphosphocytidyl-2-C-methyl-D-erythritol kinase: SPICUR_07870.
Step 5: 2-Phospho-4-(cytidine 5'-diphospho)-2-C-methyl-D-erythritol <=> 2-C-Methyl-D-erythritol 2,4-cyclodiphosphate. 2-Phospho-4-(cytidine 5'-diphospho)-2-C-methyl-D-erythritol <=> 2-C-Methyl-D-erythritol 2,4-cyclodiphosphate + CMP (R05637, EC 4.6.1.12). Catalysed by 2-C-methyl-D-erythritol 2,4-cyclodiphosphate synthase: SPICUR_04895.
Step 6: 2-C-Methyl-D-erythritol 2,4-cyclodiphosphate <=> 1-Hydroxy-2-methyl-2-butenyl 4-diphosphate. 2-C-Methyl-D-erythritol 2,4-cyclodiphosphate + 2 Reduced ferredoxin <=> 1-Hydroxy-2-methyl-2-butenyl 4-diphosphate + H2O + 2 Oxidized ferredoxin (R08689, EC 1.17.7.1). Catalysed by (E)-4-hydroxy-3-methylbut-2-enyl-diphosphate synthase: SPICUR_04745. Alternatively: 1-Hydroxy-2-methyl-2-butenyl 4-diphosphate + H2O + Oxidized flavodoxin <=> 2-C-Methyl-D-erythritol 2,4-cyclodiphosphate + Reduced flavodoxin (R10859, EC 1.17.7.3). Catalysed by (E)-4-hydroxy-3-methylbut-2-enyl-diphosphate synthase: SPICUR_04745.
Step 7: 1-Hydroxy-2-methyl-2-butenyl 4-diphosphate <=> Isopentenyl diphosphate. 1-Hydroxy-2-methyl-2-butenyl 4-diphosphate + 2 Reduced ferredoxin + 2 H+ <=> Isopentenyl diphosphate + 2 Oxidized ferredoxin + H2O (R05884, EC 1.17.7.4). Catalysed by 4-hydroxy-3-methylbut-2-en-1-yl diphosphate reductase: SPICUR_07500.
Step 8: Isopentenyl diphosphate <=> Dimethylallyl diphosphate. Reaction R01123. No gene is listed for this step.

Lysine biosynthesis, DAP aminotransferase pathway, aspartate => lysine (module M00527, partly present):
Step 1: L-Aspartate <=> 4-Phospho-L-aspartate. Reaction R00480 (SPICUR_04055), as in step 1 of module M00018.
Step 2: 4-Phospho-L-aspartate <=> L-Aspartate 4-semialdehyde. Reaction R02291 (SPICUR_07240), as in step 2 of module M00018.
Step 3: L-Aspartate 4-semialdehyde <=> (2S,4S)-4-Hydroxy-2,3,4,5-tetrahydrodipicolinate. L-Aspartate 4-semialdehyde + Pyruvate <=> (2S,4S)-4-Hydroxy-2,3,4,5-tetrahydrodipicolinate + H2O (R10147, EC 4.3.3.7). Catalysed by 4-hydroxy-tetrahydrodipicolinate synthase: SPICUR_02290.
Step 4: (2S,4S)-4-Hydroxy-2,3,4,5-tetrahydrodipicolinate <=> 2,3,4,5-Tetrahydrodipicolinate. 2,3,4,5-Tetrahydrodipicolinate + NAD+ + H2O <=> (2S,4S)-4-Hydroxy-2,3,4,5-tetrahydrodipicolinate + NADH + H+ (R04198, EC 1.17.1.8). Catalysed by 4-hydroxy-tetrahydrodipicolinate reductase: SPICUR_05045. Alternatively: 2,3,4,5-Tetrahydrodipicolinate + NADP+ + H2O <=> (2S,4S)-4-Hydroxy-2,3,4,5-tetrahydrodipicolinate + NADPH + H+ (R04199, EC 1.17.1.8). Catalysed by 4-hydroxy-tetrahydrodipicolinate reductase: SPICUR_05045.
Step 5: 2,3,4,5-Tetrahydrodipicolinate <=> LL-2,6-Diaminoheptanedioate. Reaction R07613. No gene is listed for this step.
Step 6: LL-2,6-Diaminoheptanedioate <=> meso-2,6-Diaminoheptanedioate (R02735, EC 5.1.1.7). Catalysed by diaminopimelate epimerase: SPICUR_00130.
Step 7: meso-2,6-Diaminoheptanedioate <=> L-Lysine. meso-2,6-Diaminoheptanedioate <=> L-Lysine + CO2 (R00451, EC 4.1.1.20). Catalysed by diaminopimelate decarboxylase: SPICUR_00135.

Ubiquinone biosynthesis, prokaryotes, chorismate (+ polyprenyl-PP) => ubiquinol (module M00117, partly present):
Step 1: Chorismate <=> 4-Hydroxybenzoate. 4-Hydroxybenzoate + Pyruvate <=> Chorismate (R01302, EC 4.1.3.40). Catalysed by chorismate lyase: SPICUR_01555.
Step 2: 4-Hydroxybenzoate + all-trans-Polyprenyl diphosphate <=> 4-Hydroxy-3-polyprenylbenzoate. all-trans-Polyprenyl diphosphate + 4-Hydroxybenzoate <=> 4-Hydroxy-3-polyprenylbenzoate + Diphosphate (R05000, EC 2.5.1.39). Catalysed by 4-hydroxybenzoate polyprenyltransferase: SPICUR_01560.
Step 3: 4-Hydroxy-3-polyprenylbenzoate <=> 2-Polyprenylphenol. Reaction R04985. No gene is listed for this step.
Step 4: 2-Polyprenylphenol <=> 2-Polyprenyl-6-hydroxyphenol. Reaction R08768. No gene is listed for this step.
Step 5: 2-Polyprenyl-6-hydroxyphenol <=> 2-Polyprenyl-6-methoxyphenol. 2-Polyprenyl-6-hydroxyphenol + S-Adenosyl-L-methionine <=> 2-Polyprenyl-6-methoxyphenol + S-Adenosyl-L-homocysteine (R08769, EC 2.1.1.222). Catalysed by 2-polyprenyl-6-hydroxyphenyl methylase / 3-demethylubiquinone-9 3-methyltransferase: SPICUR_03465, SPICUR_03585.
Step 6: 2-Polyprenyl-6-methoxyphenol <=> 2-Methoxy-6-all-trans-polyprenyl-1,4-benzoquinol. 2-Polyprenyl-6-methoxyphenol + Oxygen <=> 2-Methoxy-6-all-trans-polyprenyl-1,4-benzoquinol + H2O (R12658, EC 1.14.13.-). Catalysed by 2-octaprenyl-6-methoxyphenol hydroxylase: SPICUR_09265.
Step 7: 2-Methoxy-6-all-trans-polyprenyl-1,4-benzoquinol <=> 5-Methoxy-2-methyl-3-(all-trans-polyprenyl)benzene-1,4-diol. S-Adenosyl-L-methionine + 2-Methoxy-6-all-trans-polyprenyl-1,4-benzoquinol <=> S-Adenosyl-L-homocysteine + 5-Methoxy-2-methyl-3-(all-trans-polyprenyl)benzene-1,4-diol (R09737, EC 2.1.1.201). Catalysed by demethylmenaquinone methyltransferase / 2-methoxy-6-polyprenyl-1,4-benzoquinol methylase: SPICUR_00100.
Step 8: 5-Methoxy-2-methyl-3-(all-trans-polyprenyl)benzene-1,4-diol <=> 3-Demethylubiquinol. 5-Methoxy-2-methyl-3-(all-trans-polyprenyl)benzene-1,4-diol + Reduced acceptor + Oxygen <=> 3-Demethylubiquinol + Acceptor + H2O (R12067, EC 1.14.99.60). Catalysed by 3-demethoxyubiquinol 3-hydroxylase: SPICUR_06355.
Step 9: 3-Demethylubiquinol <=> Ubiquinol. S-Adenosyl-L-methionine + 3-Demethylubiquinol <=> S-Adenosyl-L-homocysteine + Ubiquinol (R12657, EC 2.1.1.64). Catalysed by 2-polyprenyl-6-hydroxyphenyl methylase / 3-demethylubiquinone-9 3-methyltransferase: SPICUR_03465, SPICUR_03585.

Ornithine-ammonia cycle (module M00978, partly present):
Step 1: Ammonia <=> L-Glutamine. ATP + L-Glutamate + Ammonia <=> ADP + Orthophosphate + L-Glutamine (R00253, EC 6.3.1.2). Catalysed by glutamine synthetase: glnA (SPICUR_00045).
Step 2: L-Glutamine <=> Carbamoyl phosphate. 2 ATP + L-Glutamine + HCO3- + H2O <=> 2 ADP + Orthophosphate + L-Glutamate + Carbamoyl phosphate (R00575, EC 6.3.5.5). Catalysed by carbamoyl-phosphate synthase large subunit: carB (SPICUR_03165); carbamoyl-phosphate synthase small subunit: SPICUR_03160.
Step 3: Carbamoyl phosphate <=> L-Citrulline. Carbamoyl phosphate + L-Ornithine <=> Orthophosphate + L-Citrulline (R01398, EC 2.1.3.3). Catalysed by ornithine carbamoyltransferase: SPICUR_07345.
Step 4: L-Citrulline <=> N-(L-Arginino)succinate. ATP + L-Citrulline + L-Aspartate <=> AMP + Diphosphate + N-(L-Arginino)succinate (R01954, EC 6.3.4.5). Catalysed by argininosuccinate synthase: SPICUR_02540.
Step 5: N-(L-Arginino)succinate <=> L-Arginine. N-(L-Arginino)succinate <=> Fumarate + L-Arginine (R01086, EC 4.3.2.1). Catalysed by argininosuccinate lyase: SPICUR_00150.
Step 6: L-Arginine <=> CO2 + Ammonia. Reaction R13308. No gene is listed for this step.

Pantothenate biosynthesis, valine/L-aspartate => pantothenate (module M00119, partly present):
Step 1: L-Valine <=> 3-Methyl-2-oxobutanoic acid. Reaction R01214 (SPICUR_00565), as in step 5 of module M00019.
Step 2: 3-Methyl-2-oxobutanoic acid <=> 2-Dehydropantoate. 5,10-Methylenetetrahydrofolate + 3-Methyl-2-oxobutanoic acid + H2O <=> Tetrahydrofolate + 2-Dehydropantoate (R01226, EC 2.1.2.11). Catalysed by 3-methyl-2-oxobutanoate hydroxymethyltransferase: SPICUR_02745.
Step 3: 2-Dehydropantoate <=> (R)-Pantoate. Reaction R02472. No gene is listed for this step.
Step 4: New starting compound: L-Aspartate <=> beta-Alanine. L-Aspartate <=> beta-Alanine + CO2 (R00489, EC 4.1.1.11). Catalysed by aspartate 1-decarboxylase: SPICUR_05700.
Step 5: (R)-Pantoate + beta-Alanine <=> Pantothenate. ATP + (R)-Pantoate + beta-Alanine <=> AMP + Diphosphate + Pantothenate (R02473, EC 6.3.2.1). Catalysed by pantoate--beta-alanine ligase: SPICUR_02750.

C10-C20 isoprenoid biosynthesis, bacteria (module M00364, partly present):
Step 1: Dimethylallyl diphosphate + Isopentenyl diphosphate <=> Geranyl diphosphate. Dimethylallyl diphosphate + Isopentenyl diphosphate <=> Diphosphate + Geranyl diphosphate (R01658, EC 2.5.1.1). Catalysed by farnesyl diphosphate synthase: SPICUR_07310; geranylgeranyl diphosphate synthase, type II: SPICUR_05675.
Step 2: Geranyl diphosphate + Isopentenyl diphosphate <=> trans,trans-Farnesyl diphosphate. Geranyl diphosphate + Isopentenyl diphosphate <=> Diphosphate + trans,trans-Farnesyl diphosphate (R02003, EC 2.5.1.10). Catalysed by farnesyl diphosphate synthase: SPICUR_07310; geranylgeranyl diphosphate synthase, type II: SPICUR_05675.
Step 3: trans,trans-Farnesyl diphosphate + Isopentenyl diphosphate <=> Geranylgeranyl diphosphate. trans,trans-Farnesyl diphosphate + Isopentenyl diphosphate <=> Diphosphate + Geranylgeranyl diphosphate (R02061, EC 2.5.1.29). Catalysed by geranylgeranyl diphosphate synthase, type II: SPICUR_05675.

Zeaxanthin biosynthesis, lycopene => beta-carotene => zeaxanthin (module M01045, partly present):
Step 1: Lycopene <=> gamma-Carotene (R05341, EC 5.5.1.19). Catalysed by lycopene beta-cyclase: SPICUR_05690.
Step 2: gamma-Carotene <=> beta-Carotene (R03824, EC 5.5.1.19). Catalysed by lycopene beta-cyclase: SPICUR_05690.
Step 3: beta-Carotene <=> beta-Cryptoxanthin. Reaction R07558. No gene is listed for this step.
Step 4: beta-Cryptoxanthin <=> Zeaxanthin. Reaction R07559. No gene is listed for this step.

Further reactions:
- Acetyl-CoA <=> Acetoacetyl-CoA. 2 Acetyl-CoA <=> CoA + Acetoacetyl-CoA (R00238, EC 2.3.1.9). Catalysed by acetyl-CoA C-acetyltransferase: SPICUR_02235.
- 2-Phosphoglycolate <=> Glycolate. 2-Phosphoglycolate + H2O <=> Glycolate + Orthophosphate (R01334, EC 3.1.3.18). Catalysed by phosphoglycolate phosphatase: SPICUR_01835.
- Glycolate + Oxygen <=> Glyoxylate + Hydrogen peroxide (R00475, EC 1.1.3.15). Catalysed by glycolate dehydrogenase FAD-linked subunit: SPICUR_06405; glycolate dehydrogenase FAD-binding subunit: SPICUR_06410; glycolate dehydrogenase iron-sulfur subunit: SPICUR_06415.
- Glycine <=> L-Serine. 5,10-Methylenetetrahydrofolate + Glycine + H2O <=> Tetrahydrofolate + L-Serine (R00945, EC 2.1.2.1). Catalysed by glycine hydroxymethyltransferase: SPICUR_02425.
- Hydroxypyruvate <=> D-Glycerate. D-Glycerate + NAD+ <=> Hydroxypyruvate + NADH + H+ (R01388, EC 1.1.1.29). Catalysed by glycerate dehydrogenase: SPICUR_04520.
- Glycine <=> Ammonia. Glycine + Tetrahydrofolate + NAD+ <=> 5,10-Methylenetetrahydrofolate + Ammonia + CO2 + NADH + H+ (R01221, EC 1.4.1.27). Catalysed by dihydrolipoyl dehydrogenase: SPICUR_00205, SPICUR_00370; glycine cleavage system H protein: SPICUR_09260.
- Demethylmenaquinol <=> Menaquinol. Demethylmenaquinol + S-Adenosyl-L-methionine <=> Menaquinol + S-Adenosyl-L-homocysteine (R09736, EC 2.1.1.163). Catalysed by demethylmenaquinone methyltransferase / 2-methoxy-6-polyprenyl-1,4-benzoquinol methylase: SPICUR_00100.
- D-Fructose 6-phosphate <=> D-Mannose 6-phosphate. D-Mannose 6-phosphate <=> D-Fructose 6-phosphate (R00772, EC 5.3.1.8). Catalysed by mannose-1-phosphate guanylyltransferase / mannose-6-phosphate isomerase: SPICUR_08110.
- D-Mannose 6-phosphate <=> D-Mannose 1-phosphate (R01818, EC 5.4.2.8). Catalysed by phosphomannomutase: SPICUR_09255; phosphomannomutase / phosphoglucomutase: SPICUR_01160.
- D-Mannose 1-phosphate <=> GDP-mannose. GTP + D-Mannose 1-phosphate <=> Diphosphate + GDP-mannose (R00885, EC 2.7.7.13). Catalysed by mannose-1-phosphate guanylyltransferase / mannose-6-phosphate isomerase: SPICUR_08110.
- Anthraniloyl-CoA <=> 2-Methylquinolin-4-ol. Anthraniloyl-CoA + 2 Malonyl-CoA <=> 2-Methylquinolin-4-ol + 3 CO2 + 3 CoA (R12049, EC 2.3.1.-). Catalysed by acyl carrier protein: acpP (SPICUR_04590).
- Indoleglycerol phosphate <=> Indole. Indoleglycerol phosphate <=> Indole + D-Glyceraldehyde 3-phosphate (R02340, EC 4.2.1.20). Catalysed by tryptophan synthase alpha chain: SPICUR_07215; tryptophan synthase beta chain: SPICUR_07220; tryptophan synthase beta chain: SPICUR_06375.
